One subsystem of iMM904_NADcorrected_1127_FTHFLm_YPEtoh (tlawrence3/Tasmanian-Devil), a genome-scale metabolic model of Saccharomyces cerevisiae S288C: 18 reactions and 16 genes.

reaction | equation | compartment | EC | gene rule | PMID
Alanine glyoxylate aminotransferase irreversible | L_Alanine + Glyoxylate => Glycine + Pyruvate | cytoplasm | 2.6.1.44 | AGX1 | -
glycine hydroxymethyltransferase reversible | L_Serine + 5 6 7 8 Tetrahydrofolate <=> Glycine + H2O + 5 10 Methylenetetrahydrofolate | cytoplasm | 2.1.2.1 | SHM2 | -
glycine hydroxymethyltransferase reversible mitochondrial | L_Serine + 5 6 7 8 Tetrahydrofolate <=> Glycine + H2O + 5 10 Methylenetetrahydrofolate | mitochondrion | 2.1.2.1 | SHM1 | -
glycine cleavage complex lipoamide mitochondrial | Glycine + H + Lipoamide <=> S_aminomethyldihydrolipoamide + CO2 | mitochondrion | 1.4.4.2 | GCV1 and GCV2 and GCV3 and LPD1 | -
glycine cleavage system lipoamide irreversible mitochondrial | S_aminomethyldihydrolipoamide + 5 6 7 8 Tetrahydrofolate => Dihydrolipoamide + 5 10 Methylenetetrahydrofolate + Ammonium | mitochondrion | 2.1.2.10 | GCV1 and GCV2 and GCV3 and LPD1 | -
glycine cleavage complex lipoamide mitochondrial | Dihydrolipoamide + NAD+ <=> H + Lipoamide + Nicotinamide adenine dinucleotide reduced | mitochondrion | 1.8.1, 1.8.1.4 | GCV1 and GCV2 and GCV3 and LPD1 | -
glycine cleavage complex lipoylprotein mitochondrial | Glycine + H + Lipoylprotein <=> S_Aminomethyldihydrolipoylprotein + CO2 | mitochondrion | 1.4.4.2 | GCV1 and GCV2 and GCV3 and LPD1 | -
glycine cleavage complex lipoylprotein irreversible mitochondrial | S_Aminomethyldihydrolipoylprotein + 5 6 7 8 Tetrahydrofolate => Dihydrolipolprotein + 5 10 Methylenetetrahydrofolate + Ammonium | mitochondrion | 2.1.2.10 | GCV1 and GCV2 and GCV3 and LPD1 | -
glycine cleavage complex lipoylprotein mitochondrial | Dihydrolipolprotein + NAD+ <=> H + Lipoylprotein + Nicotinamide adenine dinucleotide reduced | mitochondrion | 1.8.1.4 | GCV1 and GCV2 and GCV3 and LPD1 | -
glycine cleavage system mitochondrial | Glycine + NAD+ + 5 6 7 8 Tetrahydrofolate => CO2 + 5 10 Methylenetetrahydrofolate + Nicotinamide adenine dinucleotide reduced + Ammonium | mitochondrion | 1.4.4.2, 1.8.1.4, 2.1.2.10 | GCV1 and GCV2 and GCV3 and LPD1 | -
homoserine dehydrogenase NADH irreversible | L Aspartate 4 semialdehyde + H + Nicotinamide adenine dinucleotide reduced => L_Homoserine + NAD+ | cytoplasm | 1.1.1.3 | HOM6 | -
homoserine kinase | ATP + L_Homoserine => ADP + H + O Phospho L homoserine | cytoplasm | 2.7.1.39 | THR1 | -
homoserine dehydrogenase NADP irreversible | L Aspartate 4 semialdehyde + H + Nicotinamide adenine dinucleotide phosphate reduced => L_Homoserine + NADP+ | cytoplasm | - | HOM6 | -
phosphoglycerate dehydrogenase | 3 Phospho D glycerate + NAD+ => 3_Phosphohydroxypyruvate + H + Nicotinamide adenine dinucleotide reduced | cytoplasm | 1.1.1.95 | SER3 or SER33 | -
phosphoserine transaminase | 3_Phosphohydroxypyruvate + L_Glutamate => 2_Oxoglutarate + O Phospho L serine | cytoplasm | 2.6.1.52 | SER1 | -
phosphoserine phosphatase L serine | H2O + O Phospho L serine => Phosphate + L_Serine | cytoplasm | 3.1.3.3 | SER2 | -
cystathionine beta synthase | L_Homocysteine + L_Serine => L_Cystathionine + H2O | cytoplasm | 4.2.1.22 | CYS4 | -
L serine deaminase | L_Serine => Ammonium + Pyruvate | cytoplasm | 4.3.1.15, 4.3.1.17, 4.3.1.19 | CHA1 or SDL1 | -

Genes: AGX1, CYS4, GCV1, GCV2, GCV3, LPD1, SHM2, SHM1, HOM6, THR1, SER3, SER33, SER1, SER2, CHA1, SDL1

Subsystem: Glycine and Serine Metabolism